Pathway: Biosynthesis of cofactors - Hafnia paralvei (part 1 of 2)
KEGG pathway hpar01240
Organism: Hafnia paralvei (Prokaryotes > Bacteria > Enterobacteria > Hafnia)
The steps and any description are KEGG's general ones. This genome's genes are matched to them by orthology.
Only part of this genome's gene assignments is listed here.
Class: Pathway map

Heme biosynthesis, plants and bacteria, glutamate => heme (module M00121, complete in this genome)
(1) L-Glutamate => L-Glutamyl-tRNA(Glu). tRNA(Glu) + L-Glutamate + ATP <=> L-Glutamyl-tRNA(Glu) + Diphosphate + AMP (R05578, EC 6.1.1.17). Catalysed by glutamyl-tRNA synthetase: AL518_18270.
(2) L-Glutamyl-tRNA(Glu) => (S)-4-Amino-5-oxopentanoate. L-Glutamyl-tRNA(Glu) + NADPH + H+ <=> (S)-4-Amino-5-oxopentanoate + tRNA(Glu) + NADP+ (R04109, EC 1.2.1.70). Catalysed by glutamyl-tRNA reductase: AL518_16180.
(3) (S)-4-Amino-5-oxopentanoate => 5-Aminolevulinate. 5-Aminolevulinate <=> (S)-4-Amino-5-oxopentanoate (R02272, EC 5.4.3.8). Catalysed by glutamate-1-semialdehyde 2,1-aminomutase: hemL (AL518_00145).
(4) 5-Aminolevulinate => Porphobilinogen. 2 5-Aminolevulinate <=> Porphobilinogen + 2 H2O (R00036, EC 4.2.1.24). Catalysed by porphobilinogen synthase: AL518_03505.
(5) Porphobilinogen => Hydroxymethylbilane. 4 Porphobilinogen + H2O <=> Hydroxymethylbilane + 4 Ammonia (R00084, EC 2.5.1.61). Catalysed by hydroxymethylbilane synthase: AL518_03810.
(6) Hydroxymethylbilane => Uroporphyrinogen III. Hydroxymethylbilane <=> Uroporphyrinogen III + H2O (R03165, EC 4.2.1.75). Catalysed by uroporphyrinogen-III synthase: AL518_03815.
(7) Uroporphyrinogen III => Coproporphyrinogen III. Uroporphyrinogen III <=> Coproporphyrinogen III + 4 CO2 (R03197, EC 4.1.1.37). Catalysed by uroporphyrinogen decarboxylase: AL518_03300.
(8) Coproporphyrinogen III => Protoporphyrinogen IX. Coproporphyrinogen III + Oxygen <=> Protoporphyrinogen IX + 2 CO2 + 2 H2O (R03220, EC 1.3.3.3). Catalysed by coproporphyrinogen III oxidase: AL518_18445. Alternatively: Coproporphyrinogen III + 2 S-Adenosyl-L-methionine <=> Protoporphyrinogen IX + 2 CO2 + 2 L-Methionine + 2 5'-Deoxyadenosine (R06895, EC 1.3.98.3). Catalysed by oxygen-independent coproporphyrinogen III oxidase: hemN (AL518_04975).
(9) Protoporphyrinogen IX => Protoporphyrin. Protoporphyrinogen IX + 3 Quinone <=> Protoporphyrin + 3 Hydroquinone (R09489, EC 1.3.5.3). Catalysed by menaquinone-dependent protoporphyrinogen oxidase: AL518_03455.
(10) Protoporphyrin => Heme. Protoporphyrin + Fe2+ <=> Heme + 2 H+ (R00310, EC 4.98.1.1). Catalysed by protoporphyrin/coproporphyrin ferrochelatase: AL518_10280.

Cobalamin biosynthesis, cobyrinate a,c-diamide => cobalamin (module M00122, complete in this genome)
(1) Cob(II)yrinate a,c diamide => Adenosyl cobyrinate a,c diamide. 2 ATP + 2 Cob(II)yrinate a,c diamide + [Reduced NADPH---hemoprotein reductase] <=> 2 Triphosphate + 2 Adenosyl cobyrinate a,c diamide + [Oxidized NADPH---hemoprotein reductase] (R12184, EC 2.5.1.17). Catalysed by cob(I)alamin adenosyltransferase: cobO (AL518_14095).
(2) Adenosyl cobyrinate a,c diamide => Adenosyl cobyrinate hexaamide. Adenosyl cobyrinate a,c diamide + 4 L-Glutamine + 4 ATP + 4 H2O <=> Adenosyl cobyrinate hexaamide + 4 L-Glutamate + 4 Orthophosphate + 4 ADP (R05225, EC 6.3.5.10). Catalysed by adenosylcobyric acid synthase: AL518_20270.
(3) Adenosyl cobyrinate hexaamide => Adenosyl cobinamide. ATP + Adenosyl cobyrinate hexaamide + (R)-1-Aminopropan-2-ol <=> ADP + Orthophosphate + Adenosyl cobinamide (R07302, EC 6.3.1.10). Catalysed by adenosylcobinamide-phosphate synthase: AL518_00010.
(4) Adenosyl cobinamide => Adenosyl cobinamide phosphate. Adenosyl cobinamide + ATP <=> Adenosyl cobinamide phosphate + ADP (R05221, EC 2.7.1.156). Catalysed by adenosylcobinamide kinase / adenosylcobinamide-phosphate guanylyltransferase: AL518_20265. Alternatively: Adenosyl cobinamide + GTP <=> Adenosyl cobinamide phosphate + GDP (R06558, EC 2.7.1.156). Catalysed by adenosylcobinamide kinase / adenosylcobinamide-phosphate guanylyltransferase: AL518_20265.
* Alternative to steps 3-4: Adenosyl cobyrinate hexaamide => Adenosyl cobinamide phosphate. Adenosyl cobyrinate hexaamide + D-1-Aminopropan-2-ol O-phosphate + ATP <=> Adenosyl cobinamide phosphate + ADP + Orthophosphate (R06529, EC 6.3.1.10). Catalysed by adenosylcobinamide-phosphate synthase: AL518_00010.
(5) Adenosyl cobinamide phosphate => Adenosine-GDP-cobinamide. Adenosyl cobinamide phosphate + GTP <=> Adenosine-GDP-cobinamide + Diphosphate (R05222, EC 2.7.7.62). Catalysed by adenosylcobinamide kinase / adenosylcobinamide-phosphate guanylyltransferase: AL518_20265.
(6) New starting compound: Dimethylbenzimidazole => N1-(5-Phospho-alpha-D-ribosyl)-5,6-dimethylbenzimidazole. Nicotinate D-ribonucleotide + Dimethylbenzimidazole <=> Nicotinate + N1-(5-Phospho-alpha-D-ribosyl)-5,6-dimethylbenzimidazole + H+ (R04148, EC 2.4.2.21). Catalysed by nicotinate-nucleotide--dimethylbenzimidazole phosphoribosyltransferase: cobT (AL518_20260).
(7) N1-(5-Phospho-alpha-D-ribosyl)-5,6-dimethylbenzimidazole => alpha-Ribazole. N1-(5-Phospho-alpha-D-ribosyl)-5,6-dimethylbenzimidazole + H2O <=> alpha-Ribazole + Orthophosphate (R04594, EC 3.1.3.73). Catalysed by alpha-ribazole phosphatase: AL518_14090.
(8) Adenosine-GDP-cobinamide + alpha-Ribazole => Cobamide coenzyme. Cobamide coenzyme + GMP <=> Adenosine-GDP-cobinamide + alpha-Ribazole (R05223, EC 2.7.8.26). Catalysed by adenosylcobinamide-GDP ribazoletransferase: AL518_14085.

Pimeloyl-ACP biosynthesis, BioC-BioH pathway, malonyl-ACP => pimeloyl-ACP (module M00572, complete in this genome)
(1) Malonyl-[acyl-carrier protein] => Malonyl-[acp] methyl ester. S-Adenosyl-L-methionine + Malonyl-[acyl-carrier protein] <=> S-Adenosyl-L-homocysteine + Malonyl-[acp] methyl ester (R09543, EC 2.1.1.197). Catalysed by malonyl-CoA O-methyltransferase: bioC (AL518_18570).
(2) Malonyl-[acp] methyl ester => 3-Ketoglutaryl-[acp] methyl ester. Malonyl-[acp] methyl ester + Malonyl-[acyl-carrier protein] <=> 3-Ketoglutaryl-[acp] methyl ester + CO2 + Acyl-carrier protein (R10115, EC 2.3.1.179, 2.3.1.41). Catalysed by 3-oxoacyl-[acyl-carrier-protein] synthase I: AL518_11240; 3-oxoacyl-[acyl-carrier-protein] synthase II: AL518_13150.
(3) 3-Ketoglutaryl-[acp] methyl ester => 3-Hydroxyglutaryl-[acp] methyl ester. 3-Ketoglutaryl-[acp] methyl ester + NADPH + H+ <=> 3-Hydroxyglutaryl-[acp] methyl ester + NADP+ (R10116, EC 1.1.1.100). Catalysed by 3-oxoacyl-[acyl-carrier protein] reductase: AL518_13140, AL518_14800.
(4) 3-Hydroxyglutaryl-[acp] methyl ester => Enoylglutaryl-[acp] methyl ester. 3-Hydroxyglutaryl-[acp] methyl ester <=> Enoylglutaryl-[acp] methyl ester + H2O (R10117, EC 4.2.1.59). Catalysed by 3-hydroxyacyl-[acyl-carrier-protein] dehydratase: fabZ (AL518_09005).
(5) Enoylglutaryl-[acp] methyl ester => Glutaryl-[acp] methyl ester. Enoylglutaryl-[acp] methyl ester + NADPH + H+ <=> Glutaryl-[acp] methyl ester + NADP+ (R10118, EC 1.3.1.10). Catalysed by enoyl-[acyl-carrier protein] reductase I: fabI (AL518_13695).
(6) Glutaryl-[acp] methyl ester => 3-Ketopimeloyl-[acp] methyl ester. Glutaryl-[acp] methyl ester + Malonyl-[acyl-carrier protein] <=> 3-Ketopimeloyl-[acp] methyl ester + CO2 + Acyl-carrier protein (R10119, EC 2.3.1.179, 2.3.1.41). Catalysed by 3-oxoacyl-[acyl-carrier-protein] synthase I: AL518_11240; 3-oxoacyl-[acyl-carrier-protein] synthase II: AL518_13150.
(7) 3-Ketopimeloyl-[acp] methyl ester => 3-Hydroxypimeloyl-[acp] methyl ester. 3-Ketopimeloyl-[acp] methyl ester + NADPH + H+ <=> 3-Hydroxypimeloyl-[acp] methyl ester + NADP+ (R10120, EC 1.1.1.100). Catalysed by 3-oxoacyl-[acyl-carrier protein] reductase: AL518_13140, AL518_14800.
(8) 3-Hydroxypimeloyl-[acp] methyl ester => Enoylpimeloyl-[acp] methyl ester. 3-Hydroxypimeloyl-[acp] methyl ester <=> Enoylpimeloyl-[acp] methyl ester + H2O (R10121, EC 4.2.1.59). Catalysed by 3-hydroxyacyl-[acyl-carrier-protein] dehydratase: fabZ.
(9) Enoylpimeloyl-[acp] methyl ester => Pimeloyl-[acyl-carrier protein] methyl ester. Enoylpimeloyl-[acp] methyl ester + NADPH + H+ <=> Pimeloyl-[acyl-carrier protein] methyl ester + NADP+ (R10122, EC 1.3.1.10). Catalysed by enoyl-[acyl-carrier protein] reductase I: fabI.
(10) Pimeloyl-[acyl-carrier protein] methyl ester => Pimeloyl-[acyl-carrier protein]. Pimeloyl-[acyl-carrier protein] methyl ester + H2O <=> Pimeloyl-[acyl-carrier protein] + Methanol (R09725, EC 3.1.1.85). Catalysed by pimeloyl-[acyl-carrier protein] methyl ester esterase: bioH (AL518_05880).

Riboflavin biosynthesis, plants and bacteria, GTP => riboflavin/FMN/FAD (module M00125, complete in this genome)
(1) GTP => 2,5-Diamino-6-(5-phospho-D-ribosylamino)pyrimidin-4(3H)-one. GTP + 4 H2O <=> Formate + 2,5-Diamino-6-(5-phospho-D-ribosylamino)pyrimidin-4(3H)-one + 2 Orthophosphate (R00425, EC 3.5.4.25). Catalysed by GTP cyclohydrolase II: ribA (AL518_13185).
(2) 2,5-Diamino-6-(5-phospho-D-ribosylamino)pyrimidin-4(3H)-one => 5-Amino-6-(5'-phosphoribosylamino)uracil. 2,5-Diamino-6-(5-phospho-D-ribosylamino)pyrimidin-4(3H)-one + H2O <=> 5-Amino-6-(5'-phosphoribosylamino)uracil + Ammonia (R03459, EC 3.5.4.26). Catalysed by diaminohydroxyphosphoribosylaminopyrimidine deaminase / 5-amino-6-(5-phosphoribosylamino)uracil reductase: AL518_09915.
(3) 5-Amino-6-(5'-phosphoribosylamino)uracil => 5-Amino-6-(5'-phospho-D-ribitylamino)uracil. 5-Amino-6-(5'-phospho-D-ribitylamino)uracil + NADP+ <=> 5-Amino-6-(5'-phosphoribosylamino)uracil + NADPH + H+ (R03458, EC 1.1.1.193). Catalysed by diaminohydroxyphosphoribosylaminopyrimidine deaminase / 5-amino-6-(5-phosphoribosylamino)uracil reductase: AL518_09915.
(4) 5-Amino-6-(5'-phospho-D-ribitylamino)uracil => 5-Amino-6-(1-D-ribitylamino)uracil. 5-Amino-6-(5'-phospho-D-ribitylamino)uracil + H2O <=> 5-Amino-6-(1-D-ribitylamino)uracil + Orthophosphate (R07280, EC 3.1.3.104). Catalysed by FMN hydrolase / 5-amino-6-(5-phospho-D-ribitylamino)uracil phosphatase: AL518_03770.
(5) New starting compound: D-Ribulose 5-phosphate => L-3,4-Dihydroxybutan-2-one 4-phosphate. D-Ribulose 5-phosphate <=> L-3,4-Dihydroxybutan-2-one 4-phosphate + Formate (R07281, EC 4.1.99.12). Catalysed by 3,4-dihydroxy 2-butanone 4-phosphate synthase: ribB (AL518_01615).
(6) 5-Amino-6-(1-D-ribitylamino)uracil + L-3,4-Dihydroxybutan-2-one 4-phosphate => 6,7-Dimethyl-8-(D-ribityl)lumazine. 5-Amino-6-(1-D-ribitylamino)uracil + L-3,4-Dihydroxybutan-2-one 4-phosphate <=> 6,7-Dimethyl-8-(D-ribityl)lumazine + 2 H2O + Orthophosphate (R04457, EC 2.5.1.78). Catalysed by 6,7-dimethyl-8-ribityllumazine synthase: AL518_09920.
(7) 6,7-Dimethyl-8-(D-ribityl)lumazine => Riboflavin. 2 6,7-Dimethyl-8-(D-ribityl)lumazine <=> Riboflavin + 5-Amino-6-(1-D-ribitylamino)uracil (R00066, EC 2.5.1.9). Catalysed by riboflavin synthase: AL518_13855.
(8) Riboflavin => FMN. ATP + Riboflavin <=> ADP + FMN (R00549, EC 2.7.1.26). Catalysed by riboflavin kinase / FMN adenylyltransferase: AL518_08120.
(9) FMN => FAD. ATP + FMN <=> Diphosphate + FAD (R00161, EC 2.7.7.2). Catalysed by riboflavin kinase / FMN adenylyltransferase: AL518_08120.

Menaquinone biosynthesis, chorismate (+ polyprenyl-PP) => menaquinol (module M00116, complete in this genome)
(1) Chorismate <=> Isochorismate (R01717, EC 5.4.4.2). Catalysed by menaquinone-specific isochorismate synthase: AL518_11690.
(2) Isochorismate => 2-Succinyl-5-enolpyruvyl-6-hydroxy-3-cyclohexene-1-carboxylate. Isochorismate + 2-Oxoglutarate <=> 2-Succinyl-5-enolpyruvyl-6-hydroxy-3-cyclohexene-1-carboxylate + CO2 (R08165, EC 2.2.1.9). Catalysed by 2-succinyl-5-enolpyruvyl-6-hydroxy-3-cyclohexene-1-carboxylate synthase: AL518_11695.
(3) 2-Succinyl-5-enolpyruvyl-6-hydroxy-3-cyclohexene-1-carboxylate => (1R,6R)-6-Hydroxy-2-succinylcyclohexa-2,4-diene-1-carboxylate. 2-Succinyl-5-enolpyruvyl-6-hydroxy-3-cyclohexene-1-carboxylate <=> (1R,6R)-6-Hydroxy-2-succinylcyclohexa-2,4-diene-1-carboxylate + Pyruvate (R08166, EC 4.2.99.20). Catalysed by 2-succinyl-6-hydroxy-2,4-cyclohexadiene-1-carboxylate synthase: AL518_11700.
(4) (1R,6R)-6-Hydroxy-2-succinylcyclohexa-2,4-diene-1-carboxylate => 2-Succinylbenzoate. 2-Succinylbenzoate + H2O <=> (1R,6R)-6-Hydroxy-2-succinylcyclohexa-2,4-diene-1-carboxylate (R04031, EC 4.2.1.113). Catalysed by o-succinylbenzoate synthase: AL518_11710.
(5) 2-Succinylbenzoate => 2-Succinylbenzoyl-CoA. ATP + 2-Succinylbenzoate + CoA <=> AMP + Diphosphate + 2-Succinylbenzoyl-CoA (R04030, EC 6.2.1.26). Catalysed by o-succinylbenzoate---CoA ligase: AL518_11715.
(6) 2-Succinylbenzoyl-CoA => 1,4-Dihydroxy-2-naphthoyl-CoA. 2-Succinylbenzoyl-CoA <=> 1,4-Dihydroxy-2-naphthoyl-CoA + H2O (R07263, EC 4.1.3.36). Catalysed by naphthoate synthase: AL518_11705.
(7) 1,4-Dihydroxy-2-naphthoyl-CoA => 1,4-Dihydroxy-2-naphthoate. 1,4-Dihydroxy-2-naphthoyl-CoA + H2O <=> 1,4-Dihydroxy-2-naphthoate + CoA (R07262, EC 3.1.2.28). Catalysed by 1,4-dihydroxy-2-naphthoyl-CoA hydrolase: AL518_15080.
(8) 1,4-Dihydroxy-2-naphthoate + all-trans-Polyprenyl diphosphate => Demethylmenaquinol. all-trans-Polyprenyl diphosphate + 1,4-Dihydroxy-2-naphthoate <=> Demethylmenaquinol + Diphosphate + CO2 (R10757, EC 2.5.1.74). Catalysed by 1,4-dihydroxy-2-naphthoate polyprenyltransferase: AL518_04155.
(9) Demethylmenaquinol => Menaquinol. Demethylmenaquinol + S-Adenosyl-L-methionine <=> Menaquinol + S-Adenosyl-L-homocysteine (R09736, EC 2.1.1.163). Catalysed by demethylmenaquinone methyltransferase / 2-methoxy-6-polyprenyl-1,4-benzoquinol methylase: AL518_03540.

Ubiquinone biosynthesis, prokaryotes, chorismate (+ polyprenyl-PP) => ubiquinol (module M00117, complete in this genome)
(1) Chorismate <=> 4-Hydroxybenzoate. 4-Hydroxybenzoate + Pyruvate <=> Chorismate (R01302, EC 4.1.3.40). Catalysed by chorismate lyase: AL518_03030.
(2) 4-Hydroxybenzoate + all-trans-Polyprenyl diphosphate => 4-Hydroxy-3-polyprenylbenzoate. all-trans-Polyprenyl diphosphate + 4-Hydroxybenzoate <=> 4-Hydroxy-3-polyprenylbenzoate + Diphosphate (R05000, EC 2.5.1.39). Catalysed by 4-hydroxybenzoate polyprenyltransferase: ubiA (AL518_03025).
(3) 4-Hydroxy-3-polyprenylbenzoate => 2-Polyprenylphenol. 2-Polyprenylphenol + CO2 <=> 4-Hydroxy-3-polyprenylbenzoate (R04985, EC 4.1.1.98). Catalysed by 4-hydroxy-3-polyprenylbenzoate decarboxylase: AL518_03490; flavin prenyltransferase: AL518_11350, AL518_11660.
(4) 2-Polyprenylphenol => 2-Polyprenyl-6-hydroxyphenol. 2-Polyprenylphenol + NADPH + H+ + Oxygen <=> 2-Polyprenyl-6-hydroxyphenol + NADP+ + H2O (R08768, EC 1.14.13.240). Catalysed by 2-polyprenylphenol 6-hydroxylase: AL518_01190.
(5) 2-Polyprenyl-6-hydroxyphenol => 2-Polyprenyl-6-methoxyphenol. 2-Polyprenyl-6-hydroxyphenol + S-Adenosyl-L-methionine <=> 2-Polyprenyl-6-methoxyphenol + S-Adenosyl-L-homocysteine (R08769, EC 2.1.1.222). Catalysed by 2-polyprenyl-6-hydroxyphenyl methylase / 3-demethylubiquinone-9 3-methyltransferase: AL518_11820.
(6) 2-Polyprenyl-6-methoxyphenol => 2-Methoxy-6-all-trans-polyprenyl-1,4-benzoquinol. 2-Polyprenyl-6-methoxyphenol + Oxygen <=> 2-Methoxy-6-all-trans-polyprenyl-1,4-benzoquinol + H2O (R12658, EC 1.14.13.-). Catalysed by 2-octaprenyl-6-methoxyphenol hydroxylase: AL518_01195.
(7) 2-Methoxy-6-all-trans-polyprenyl-1,4-benzoquinol => 5-Methoxy-2-methyl-3-(all-trans-polyprenyl)benzene-1,4-diol. S-Adenosyl-L-methionine + 2-Methoxy-6-all-trans-polyprenyl-1,4-benzoquinol <=> S-Adenosyl-L-homocysteine + 5-Methoxy-2-methyl-3-(all-trans-polyprenyl)benzene-1,4-diol (R09737, EC 2.1.1.201). Catalysed by demethylmenaquinone methyltransferase / 2-methoxy-6-polyprenyl-1,4-benzoquinol methylase: AL518_03540.
(8) 5-Methoxy-2-methyl-3-(all-trans-polyprenyl)benzene-1,4-diol => 3-Demethylubiquinol. 5-Methoxy-2-methyl-3-(all-trans-polyprenyl)benzene-1,4-diol + Reduced acceptor + Oxygen <=> 3-Demethylubiquinol + Acceptor + H2O (R12067, EC 1.14.99.60). Catalysed by 3-demethoxyubiquinol 3-hydroxylase: AL518_19065.
(9) 3-Demethylubiquinol => Ubiquinol. S-Adenosyl-L-methionine + 3-Demethylubiquinol <=> S-Adenosyl-L-homocysteine + Ubiquinol (R12657, EC 2.1.1.64). Catalysed by 2-polyprenyl-6-hydroxyphenyl methylase / 3-demethylubiquinone-9 3-methyltransferase: AL518_11820.

Tetrahydrofolate biosynthesis, GTP => THF (module M00126, complete in this genome)
(1) GTP => Formamidopyrimidine nucleoside triphosphate. GTP + H2O <=> Formamidopyrimidine nucleoside triphosphate (R00428, EC 3.5.4.16). Catalysed by GTP cyclohydrolase IA: AL518_18125.
(2) Formamidopyrimidine nucleoside triphosphate => 2,5-Diaminopyrimidine nucleoside triphosphate. Formamidopyrimidine nucleoside triphosphate + H2O <=> 2,5-Diaminopyrimidine nucleoside triphosphate + Formate (R05046, EC 3.5.4.16). Catalysed by GTP cyclohydrolase IA: AL518_18125.
(3) 2,5-Diaminopyrimidine nucleoside triphosphate <=> 2,5-Diamino-6-(5'-triphosphoryl-3',4'-trihydroxy-2'-oxopentyl)-amino-4-oxopyrimidine (R05048, EC 3.5.4.16). Catalysed by GTP cyclohydrolase IA: AL518_18125.
(4) 2,5-Diamino-6-(5'-triphosphoryl-3',4'-trihydroxy-2'-oxopentyl)-amino-4-oxopyrimidine => 7,8-Dihydroneopterin 3'-triphosphate. 7,8-Dihydroneopterin 3'-triphosphate + H2O <=> 2,5-Diamino-6-(5'-triphosphoryl-3',4'-trihydroxy-2'-oxopentyl)-amino-4-oxopyrimidine (R04639, EC 3.5.4.16). Catalysed by GTP cyclohydrolase IA: AL518_18125.
(5) 7,8-Dihydroneopterin 3'-triphosphate => Dihydroneopterin phosphate. 7,8-Dihydroneopterin 3'-triphosphate + H2O <=> Dihydroneopterin phosphate + Diphosphate (R04638, EC 3.6.1.67). Catalysed by dihydroneopterin triphosphate diphosphatase: AL518_16010.
(6) Dihydroneopterin phosphate => 7,8-Dihydroneopterin. Reaction R04621.
* Alternative to steps 5-6: 7,8-Dihydroneopterin 3'-triphosphate => 7,8-Dihydroneopterin. 7,8-Dihydroneopterin 3'-triphosphate + 3 H2O <=> 7,8-Dihydroneopterin + 3 Orthophosphate (R04620, EC 3.1.3.1). Catalysed by alkaline phosphatase: AL518_00825.
(7) 7,8-Dihydroneopterin => 6-(Hydroxymethyl)-7,8-dihydropterin. 7,8-Dihydroneopterin <=> Glycolaldehyde + 6-(Hydroxymethyl)-7,8-dihydropterin (R03504, EC 4.1.2.25). Catalysed by 7,8-dihydroneopterin aldolase/epimerase/oxygenase: folB (AL518_01685).
(8) 6-(Hydroxymethyl)-7,8-dihydropterin => 6-Hydroxymethyl-7,8-dihydropterin diphosphate. ATP + 6-(Hydroxymethyl)-7,8-dihydropterin <=> AMP + 6-Hydroxymethyl-7,8-dihydropterin diphosphate (R03503, EC 2.7.6.3). Catalysed by 2-amino-4-hydroxy-6-hydroxymethyldihydropteridine diphosphokinase: AL518_08675.
(9) From the product of step 7: 6-(Hydroxymethyl)-7,8-dihydropterin => Dihydropteroate. 6-(Hydroxymethyl)-7,8-dihydropterin + 4-Aminobenzoate <=> Dihydropteroate + H2O (R03066, EC 2.5.1.15). Catalysed by dihydropteroate synthase: AL518_02015.
(10) From the product of step 8: 6-Hydroxymethyl-7,8-dihydropterin diphosphate => Dihydropteroate. 6-Hydroxymethyl-7,8-dihydropterin diphosphate + 4-Aminobenzoate <=> Diphosphate + Dihydropteroate (R03067, EC 2.5.1.15). Catalysed by dihydropteroate synthase: AL518_02015.
(11) Dihydropteroate => Dihydrofolate. ATP + Dihydropteroate + L-Glutamate <=> ADP + Orthophosphate + Dihydrofolate (R02237, EC 6.3.2.12, 6.3.2.17). Catalysed by dihydrofolate synthase / folylpolyglutamate synthase: AL518_11325.
(12) Dihydrofolate <=> Tetrahydrofolate. Tetrahydrofolate + NAD+ <=> Dihydrofolate + NADH + H+ (R00936, EC 1.5.1.3). Catalysed by dihydrofolate reductase: AL518_08205. Alternatively: Tetrahydrofolate + NADP+ <=> Dihydrofolate + NADPH + H+ (R00939, EC 1.5.1.3). Catalysed by dihydrofolate reductase: AL518_08205.

Thiamine biosynthesis, prokaryotes, AIR (+ DXP/tyrosine) => TMP/TPP (module M00127, complete in this genome)
(1) Sulfur-carrier protein => Adenylyl-[sulfur-carrier protein]. Sulfur-carrier protein + ATP <=> Adenylyl-[sulfur-carrier protein] + Diphosphate (R07459, EC 2.7.7.73). Catalysed by sulfur carrier protein ThiS adenylyltransferase: AL518_03325.
(2) Adenylyl-[sulfur-carrier protein] => Thiocarboxy-[sulfur-carrier protein]. [Enzyme]-S-sulfanylcysteine + Adenylyl-[sulfur-carrier protein] + Reduced acceptor <=> AMP + Thiocarboxy-[sulfur-carrier protein] + [Enzyme]-cysteine + Acceptor (R07461, EC 2.8.1.4). Catalysed by tRNA uracil 4-sulfurtransferase: AL518_09970.
(3) New starting compound: L-Tyrosine => Iminoglycine. L-Tyrosine + S-Adenosyl-L-methionine + Reduced acceptor <=> Iminoglycine + 4-Cresol + 5'-Deoxyadenosine + L-Methionine + Acceptor (R10246, EC 4.1.99.19). Catalysed by 2-iminoacetate synthase: AL518_03340.
(4) 1-Deoxy-D-xylulose 5-phosphate + Iminoglycine + Thiocarboxy-[sulfur-carrier protein] => 2-[(2R,5Z)-2-Carboxy-4-methylthiazol-5(2H)-ylidene]ethyl phosphate. 1-Deoxy-D-xylulose 5-phosphate + Iminoglycine + Thiocarboxy-[sulfur-carrier protein] <=> 2-[(2R,5Z)-2-Carboxy-4-methylthiazol-5(2H)-ylidene]ethyl phosphate + Sulfur-carrier protein + 2 H2O (R10247, EC 2.8.1.10). Catalysed by thiazole synthase: AL518_03335.
(5) 2-[(2R,5Z)-2-Carboxy-4-methylthiazol-5(2H)-ylidene]ethyl phosphate => 2-(2-Carboxy-4-methylthiazol-5-yl)ethyl phosphate. Reaction R09977.
(6) New starting compound: Aminoimidazole ribotide => 4-Amino-2-methyl-5-(phosphooxymethyl)pyrimidine. Aminoimidazole ribotide + S-Adenosyl-L-methionine <=> 4-Amino-2-methyl-5-(phosphooxymethyl)pyrimidine + 5'-Deoxyadenosine + L-Methionine + Formate + CO (R03472, EC 4.1.99.17). Catalysed by phosphomethylpyrimidine synthase: AL518_03315.
(7) 4-Amino-2-methyl-5-(phosphooxymethyl)pyrimidine => 4-Amino-5-hydroxymethyl-2-methylpyrimidine diphosphate. ATP + 4-Amino-2-methyl-5-(phosphooxymethyl)pyrimidine <=> ADP + 4-Amino-5-hydroxymethyl-2-methylpyrimidine diphosphate (R04509, EC 2.7.4.7). Catalysed by hydroxymethylpyrimidine/phosphomethylpyrimidine kinase: thiD (AL518_10470).
(8) 4-Amino-5-hydroxymethyl-2-methylpyrimidine diphosphate + 2-(2-Carboxy-4-methylthiazol-5-yl)ethyl phosphate => Thiamin monophosphate. 4-Amino-5-hydroxymethyl-2-methylpyrimidine diphosphate + 2-(2-Carboxy-4-methylthiazol-5-yl)ethyl phosphate <=> Thiamin monophosphate + Diphosphate + CO2 (R10712, EC 2.5.1.3). Catalysed by thiamine-phosphate pyrophosphorylase: AL518_03320.
(9) Thiamin monophosphate => Thiamin diphosphate. ATP + Thiamin monophosphate <=> ADP + Thiamin diphosphate (R00617, EC 2.7.4.16). Catalysed by thiamine-monophosphate kinase: AL518_09930.

Siroheme biosynthesis, glutamyl-tRNA => siroheme (module M00846, complete in this genome)
(1) L-Glutamyl-tRNA(Glu) => (S)-4-Amino-5-oxopentanoate. Reaction R04109 (AL518_16180), as in step 2 of module M00121.
(2) (S)-4-Amino-5-oxopentanoate => 5-Aminolevulinate. Reaction R02272 (hemL), as in step 3 of module M00121.
(3) 5-Aminolevulinate => Porphobilinogen. Reaction R00036 (AL518_03505), as in step 4 of module M00121.
(4) Porphobilinogen => Hydroxymethylbilane. Reaction R00084 (AL518_03810), as in step 5 of module M00121.
(5) Hydroxymethylbilane => Uroporphyrinogen III. Reaction R03165 (AL518_03815), as in step 6 of module M00121.
(6) Uroporphyrinogen III => Precorrin 2. 2 S-Adenosyl-L-methionine + Uroporphyrinogen III <=> 2 S-Adenosyl-L-homocysteine + Precorrin 2 (R03194, EC 2.1.1.107). Catalysed by uroporphyrin-III C-methyltransferase / precorrin-2 dehydrogenase / sirohydrochlorin ferrochelatase: cobA (AL518_06015); uroporphyrin-III C-methyltransferase: cobA (AL518_16420); uroporphyrin-III C-methyltransferase: AL518_03820.
(7) Precorrin 2 => Sirohydrochlorin. Precorrin 2 + NAD+ <=> Sirohydrochlorin + NADH + H+ (R03947, EC 1.3.1.76). Catalysed by uroporphyrin-III C-methyltransferase / precorrin-2 dehydrogenase / sirohydrochlorin ferrochelatase: cobA.
(8) Sirohydrochlorin => Siroheme. Siroheme + 2 H+ <=> Fe2+ + Sirohydrochlorin (R02864, EC 4.99.1.4). Catalysed by uroporphyrin-III C-methyltransferase / precorrin-2 dehydrogenase / sirohydrochlorin ferrochelatase: cobA.

Pyridoxal phosphate biosynthesis, erythrose-4P => pyridoxal-P (module M00124, complete in this genome)
(1) D-Erythrose 4-phosphate <=> 4-Phospho-D-erythronate. D-Erythrose 4-phosphate + NAD+ + H2O <=> 4-Phospho-D-erythronate + NADH + H+ (R01825, EC 1.2.1.72). Catalysed by D-erythrose 4-phosphate dehydrogenase: AL518_01265.
(2) 4-Phospho-D-erythronate <=> 2-Oxo-3-hydroxy-4-phosphobutanoate. 4-Phospho-D-erythronate + NAD+ <=> 2-Oxo-3-hydroxy-4-phosphobutanoate + NADH + H+ (R04210, EC 1.1.1.290). Catalysed by erythronate-4-phosphate dehydrogenase: AL518_11300.
(3) 2-Oxo-3-hydroxy-4-phosphobutanoate <=> O-Phospho-4-hydroxy-L-threonine. O-Phospho-4-hydroxy-L-threonine + 2-Oxoglutarate <=> 2-Oxo-3-hydroxy-4-phosphobutanoate + L-Glutamate (R05085, EC 2.6.1.52). Catalysed by phosphoserine aminotransferase: AL518_17410.
(4) O-Phospho-4-hydroxy-L-threonine => 2-Amino-3-oxo-4-phosphonooxybutyrate. O-Phospho-4-hydroxy-L-threonine + NAD+ <=> 2-Amino-3-oxo-4-phosphonooxybutyrate + NADH + H+ (R05681, EC 1.1.1.262). Catalysed by 4-hydroxythreonine-4-phosphate dehydrogenase: pdxA (AL518_08285).
(5) 2-Amino-3-oxo-4-phosphonooxybutyrate => 3-Amino-2-oxopropyl phosphate. 2-Amino-3-oxo-4-phosphonooxybutyrate <=> 3-Amino-2-oxopropyl phosphate + CO2 (R07406, EC 1.1.1.262). Catalysed by 4-hydroxythreonine-4-phosphate dehydrogenase: pdxA.
(6) 3-Amino-2-oxopropyl phosphate => Pyridoxine phosphate. 3-Amino-2-oxopropyl phosphate + 1-Deoxy-D-xylulose 5-phosphate <=> Pyridoxine phosphate + Orthophosphate + 2 H2O (R05838, EC 2.6.99.2). Catalysed by pyridoxine 5-phosphate synthase: AL518_19700.
